One subsystem of Bifidobacterium adolescentis ATCC 15703 (Anna-cell/mimeco), a genome-scale metabolic model of Bifidobacterium adolescentis ATCC 15703: 26 reactions and 14 genes.

1. Alpha-Amylase, Extracellular (Strch1 -> Strch2)
   8 H2O + starch, structure 1 (1,6-{7[1,4-Glc], 4[1,4-Glc]}) => 8 D-glucose + starch, structure 2 (1,6-{2[1,4-Glc], [1,4-Glc]})  (extracellular space)

2. Oligo-1, 6-Glucosidase (Strch2 ->Strch3), Extracellular
   H2O + starch, structure 2 (1,6-{2[1,4-Glc], [1,4-Glc]}) => D-glucose + Maltose  (extracellular space)

3. Amylopectin hydrolysis
   Amylopectin, 900 repeat units + 299 H2O => 300 maltotriose  (extracellular space)

4. amylose hydrolysis by alpha-1,4-amylase, EC 3.2.1.1
   amylose (n=300 repeat units, alpha-1,4-glc) + 199 H2O => 100 D-glucose + 100 Maltose  (extracellular space)

5. starch hydrolysis by alpha-1,4-amylase and alpha-1,6 pullulanase, EC 3.2.1.1
   499 H2O + Resistant starch => 100 D-glucose + 100 Maltose + 300 maltotriose  (extracellular space)

6. 1,4-beta-D-Glucan glucohydrolase, EC 3.2.1.21
   cellobiose + H2O => 2 D-glucose  (cytosol)
   Genes: 367928.17.peg.1740 or 367928.17.peg.1743 or 367928.17.peg.1289 or 367928.17.peg.1720

7. beta-glucosidase (methyl-alpha-D-glucoside), EC 3.2.1.21
   H2O + alpha-Methyl-D-glucoside <=> D-glucose + methanol  (cytosol)
   Genes: 367928.17.peg.1740 or 367928.17.peg.1743 or 367928.17.peg.1289 or 367928.17.peg.1720

8. beta-glucosidase, EC 3.2.1.21
   H2O + beta-Methylglucoside <=> D-glucose + methanol  (cytosol)
   Genes: 367928.17.peg.1740 or 367928.17.peg.1743 or 367928.17.peg.1289 or 367928.17.peg.1720

9. Maltodextrin glucosidase (dextrin), EC 3.2.1.20
   Dextrin + 5 H2O => 6 D-glucose  (cytosol)
   Genes: 367928.17.peg.1687

10. beta-fructofuranosidase, EC 3.2.1.26
   H2O + Sucrose 6-phosphate => D-Fructose + D-Glucose 6-phosphate  (cytosol)

11. Glycogen phosphorylase, EC 2.4.1.1
   Glycogen + H+ + phosphate <=> D-Glucose 1-phosphate + glycogen(n-1)  (cytosol)
   Genes: 367928.17.peg.25

12. Isomaltose 6-alpha-D-glucanohydrolase, EC 3.2.1.10
   H2O + Isomaltose, Brachiose => 2 D-glucose  (cytosol)
   Genes: 367928.17.peg.1687

13. maltose-6-phosphate hydrolase, EC 3.2.1.122
   H2O + Maltose 6-phosphate => D-Glucose 6-phosphate + D-glucose  (cytosol)

14. pullulane hydrolysis by alpha-1,6 pullulanase and alpha-amylase, EC 3.2.1.41
   399 H2O + pullulan (n=1200 repeat units, alpha-1,4 and alph-1,6 bounds) => 400 maltotriose  (extracellular space)

15. trehalose-6-phosphate hydrolase, EC 3.2.1.93
   H2O + alpha,alpha-Trehalose 6-phosphate => D-Glucose 6-phosphate + D-glucose  (cytosol)

16. Amylomaltase (maltotriose), EC 2.4.1.25
   Maltose + maltotriose => D-glucose + Maltotetraose  (cytosol)
   Genes: 367928.17.peg.1672 or 367928.17.peg.332

17. Amylomaltase (maltotetraose), EC 2.4.1.25
   Maltose + Maltotetraose => D-glucose + maltopentaose  (cytosol)
   Genes: 367928.17.peg.1672 or 367928.17.peg.332

18. Amylomaltase (maltopentaose), EC 2.4.1.25
   Maltose + maltopentaose => D-glucose + Maltohexaose  (cytosol)
   Genes: 367928.17.peg.1672 or 367928.17.peg.332

19. Amylomaltase (maltohexaose), EC 2.4.1.25
   Maltose + Maltohexaose => D-glucose + maltoheptaose  (cytosol)
   Genes: 367928.17.peg.1672 or 367928.17.peg.332

20. Maltodextrin glucosidase (maltoheptaose), EC 3.2.1.1
   H2O + maltoheptaose => D-glucose + Maltohexaose  (cytosol)
   Genes: 367928.17.peg.1687

21. Maltodextrin glucosidase (maltohexaose), EC 3.2.1.1
   H2O + Maltohexaose => D-glucose + maltopentaose  (cytosol)
   Genes: 367928.17.peg.1687

22. Maltodextrin glucosidase (maltopentaose), EC 3.2.1.1
   H2O + maltopentaose => D-glucose + Maltotetraose  (cytosol)
   Genes: 367928.17.peg.1687

23. Maltodextrin glucosidase (maltotetraose), EC 3.2.1.1
   H2O + Maltotetraose => D-glucose + maltotriose  (cytosol)
   Genes: 367928.17.peg.1687

24. Maltodextrin Glucosidase (Maltotriose), EC 3.2.1.20
   H2O + maltotriose => D-glucose + Maltose  (cytosol)
   Genes: 367928.17.peg.1687

25. Alpha-Glucosidase, EC 3.2.1.20
   H2O + Maltose => 2 D-glucose  (cytosol)
   Genes: 367928.17.peg.1687 or (367928.17.peg.484 or 367928.17.peg.1673 or 367928.17.peg.1049) or 367928.17.peg.1723

26. maltose O-acetyltransferase, EC 2.3.1.79
   Acetyl-CoA + Maltose <=> Acetyl-maltose + CoA  (cytosol)
   Genes: 367928.17.peg.460 or 367928.17.peg.1130

Genes: 367928.17.peg.1672, 367928.17.peg.332, 367928.17.peg.1740, 367928.17.peg.1743, 367928.17.peg.1289, 367928.17.peg.1720, 367928.17.peg.1687, 367928.17.peg.25, 367928.17.peg.484, 367928.17.peg.1673, 367928.17.peg.1049, 367928.17.peg.1723, 367928.17.peg.460, 367928.17.peg.1130

Subsystem: Starch and sucrose metabolism